Pathway: Metabolic pathways - Thermotoga petrophila RKU-1 (part 3 of 5)
KEGG pathway tpt01100
Organism: Thermotoga petrophila RKU-1 (Prokaryotes > Bacteria > Thermotogota > Thermotoga)
The steps and any description are KEGG's general ones. This genome's genes are matched to them by orthology.

[Shikimate pathway, phosphoenolpyruvate + erythrose-4P => chorismate (module M00022, partly present)]
7) 5-O-(1-Carboxyvinyl)-3-phosphoshikimate <=> Chorismate. 5-O-(1-Carboxyvinyl)-3-phosphoshikimate <=> Chorismate + Orthophosphate (R01714, EC 4.2.3.5). Catalysed by chorismate synthase: Tpet_0573.

[Pimeloyl-ACP biosynthesis, BioC-BioH pathway, malonyl-ACP => pimeloyl-ACP (module M00572, partly present)]
1) Malonyl-[acyl-carrier protein] <=> Malonyl-[acp] methyl ester. Reaction R09543. No gene is listed for this step.
2) Malonyl-[acp] methyl ester <=> 3-Ketoglutaryl-[acp] methyl ester. Malonyl-[acp] methyl ester + Malonyl-[acyl-carrier protein] <=> 3-Ketoglutaryl-[acp] methyl ester + CO2 + Acyl-carrier protein (R10115, EC 2.3.1.179). Catalysed by 3-oxoacyl-[acyl-carrier-protein] synthase II: Tpet_0126.
3) 3-Ketoglutaryl-[acp] methyl ester <=> 3-Hydroxyglutaryl-[acp] methyl ester. 3-Ketoglutaryl-[acp] methyl ester + NADPH + H+ <=> 3-Hydroxyglutaryl-[acp] methyl ester + NADP+ (R10116, EC 1.1.1.100). Catalysed by 3-oxoacyl-[acyl-carrier protein] reductase: Tpet_1020, Tpet_1580.
4) 3-Hydroxyglutaryl-[acp] methyl ester <=> Enoylglutaryl-[acp] methyl ester. 3-Hydroxyglutaryl-[acp] methyl ester <=> Enoylglutaryl-[acp] methyl ester + H2O (R10117, EC 4.2.1.59). Catalysed by 3-hydroxyacyl-[acyl-carrier-protein] dehydratase: Tpet_0127.
5) Enoylglutaryl-[acp] methyl ester <=> Glutaryl-[acp] methyl ester. Reaction R10118. No gene is listed for this step.
6) Glutaryl-[acp] methyl ester <=> 3-Ketopimeloyl-[acp] methyl ester. Glutaryl-[acp] methyl ester + Malonyl-[acyl-carrier protein] <=> 3-Ketopimeloyl-[acp] methyl ester + CO2 + Acyl-carrier protein (R10119, EC 2.3.1.179). Catalysed by 3-oxoacyl-[acyl-carrier-protein] synthase II: Tpet_0126.
7) 3-Ketopimeloyl-[acp] methyl ester <=> 3-Hydroxypimeloyl-[acp] methyl ester. 3-Ketopimeloyl-[acp] methyl ester + NADPH + H+ <=> 3-Hydroxypimeloyl-[acp] methyl ester + NADP+ (R10120, EC 1.1.1.100). Catalysed by 3-oxoacyl-[acyl-carrier protein] reductase: Tpet_1020, Tpet_1580.
8) 3-Hydroxypimeloyl-[acp] methyl ester <=> Enoylpimeloyl-[acp] methyl ester. 3-Hydroxypimeloyl-[acp] methyl ester <=> Enoylpimeloyl-[acp] methyl ester + H2O (R10121, EC 4.2.1.59). Catalysed by 3-hydroxyacyl-[acyl-carrier-protein] dehydratase: Tpet_0127.
9) Enoylpimeloyl-[acp] methyl ester <=> Pimeloyl-[acyl-carrier protein] methyl ester. Reaction R10122. No gene is listed for this step.
10) Pimeloyl-[acyl-carrier protein] methyl ester <=> Pimeloyl-[acyl-carrier protein]. Reaction R09725. No gene is listed for this step.

[PreQ1 biosynthesis, GTP => 7-Aminomethyl-7-deazaguanine (module M00988, partly present)]
1) GTP <=> Formamidopyrimidine nucleoside triphosphate. Reaction R00428 (Tpet_0884), as in step 1 of module M00126.
2) Formamidopyrimidine nucleoside triphosphate <=> 2,5-Diaminopyrimidine nucleoside triphosphate. Reaction R05046 (Tpet_0884), as in step 2 of module M00126.
3) 2,5-Diaminopyrimidine nucleoside triphosphate <=> 2,5-Diamino-6-(5'-triphosphoryl-3',4'-trihydroxy-2'-oxopentyl)-amino-4-oxopyrimidine. Reaction R05048 (Tpet_0884), as in step 3 of module M00126.
4) 2,5-Diamino-6-(5'-triphosphoryl-3',4'-trihydroxy-2'-oxopentyl)-amino-4-oxopyrimidine <=> 7,8-Dihydroneopterin 3'-triphosphate. Reaction R04639 (Tpet_0884), as in step 4 of module M00126.
5) 7,8-Dihydroneopterin 3'-triphosphate <=> 6-Carboxy-5,6,7,8-tetrahydropterin. 7,8-Dihydroneopterin 3'-triphosphate + H2O <=> 6-Carboxy-5,6,7,8-tetrahydropterin + Acetaldehyde + Triphosphate (R09959, EC 4.1.2.50). Catalysed by 6-pyruvoyltetrahydropterin/6-carboxytetrahydropterin synthase: Tpet_0885.
6) 6-Carboxy-5,6,7,8-tetrahydropterin <=> 7-Carboxy-7-carbaguanine. Reaction R10002. No gene is listed for this step.
7) 7-Carboxy-7-carbaguanine <=> 7-Cyano-7-carbaguanine. Reaction R09978. No gene is listed for this step.
8) 7-Cyano-7-carbaguanine <=> 7-Aminomethyl-7-carbaguanine. 7-Aminomethyl-7-carbaguanine + 2 NADP+ <=> 7-Cyano-7-carbaguanine + 2 NADPH + 2 H+ (R07605, EC 1.7.1.13). Catalysed by 7-cyano-7-deazaguanine reductase: Tpet_0138.

[Thiamine biosynthesis, prokaryotes, AIR (+ DXP/tyrosine) => TMP/TPP (module M00127, partly present)]
1) Sulfur-carrier protein <=> Adenylyl-[sulfur-carrier protein]. Reaction R07459. No gene is listed for this step.
2) Adenylyl-[sulfur-carrier protein] <=> Thiocarboxy-[sulfur-carrier protein]. [Enzyme]-S-sulfanylcysteine + Adenylyl-[sulfur-carrier protein] + Reduced acceptor <=> AMP + Thiocarboxy-[sulfur-carrier protein] + [Enzyme]-cysteine + Acceptor (R07461, EC 2.8.1.4). Catalysed by tRNA uracil 4-sulfurtransferase: Tpet_0990.
3) New starting compound: L-Tyrosine <=> Iminoglycine. L-Tyrosine + S-Adenosyl-L-methionine + Reduced acceptor <=> Iminoglycine + 4-Cresol + 5'-Deoxyadenosine + L-Methionine + Acceptor (R10246, EC 4.1.99.19). Catalysed by 2-iminoacetate synthase: Tpet_1504.
4) 1-Deoxy-D-xylulose 5-phosphate + Iminoglycine + Thiocarboxy-[sulfur-carrier protein] <=> 2-[(2R,5Z)-2-Carboxy-4-methylthiazol-5(2H)-ylidene]ethyl phosphate. Reaction R10247. No gene is listed for this step.
5) 2-[(2R,5Z)-2-Carboxy-4-methylthiazol-5(2H)-ylidene]ethyl phosphate <=> 2-(2-Carboxy-4-methylthiazol-5-yl)ethyl phosphate. Reaction R09977. No gene is listed for this step.
6) New starting compound: Aminoimidazole ribotide <=> 4-Amino-2-methyl-5-(phosphooxymethyl)pyrimidine. Aminoimidazole ribotide + S-Adenosyl-L-methionine <=> 4-Amino-2-methyl-5-(phosphooxymethyl)pyrimidine + 5'-Deoxyadenosine + L-Methionine + Formate + CO (R03472, EC 4.1.99.17). Catalysed by phosphomethylpyrimidine synthase: Tpet_0141.
7) 4-Amino-2-methyl-5-(phosphooxymethyl)pyrimidine <=> 4-Amino-5-hydroxymethyl-2-methylpyrimidine diphosphate. ATP + 4-Amino-2-methyl-5-(phosphooxymethyl)pyrimidine <=> ADP + 4-Amino-5-hydroxymethyl-2-methylpyrimidine diphosphate (R04509, EC 2.7.4.7). Catalysed by hydroxymethylpyrimidine kinase / phosphomethylpyrimidine kinase / thiamine-phosphate diphosphorylase: Tpet_0139.
8) 4-Amino-5-hydroxymethyl-2-methylpyrimidine diphosphate + 2-(2-Carboxy-4-methylthiazol-5-yl)ethyl phosphate <=> Thiamin monophosphate. 4-Amino-5-hydroxymethyl-2-methylpyrimidine diphosphate + 2-(2-Carboxy-4-methylthiazol-5-yl)ethyl phosphate <=> Thiamin monophosphate + Diphosphate + CO2 (R10712, EC 2.5.1.3). Catalysed by hydroxymethylpyrimidine kinase / phosphomethylpyrimidine kinase / thiamine-phosphate diphosphorylase: Tpet_0139.
9) Thiamin monophosphate <=> Thiamin diphosphate. Reaction R00617. No gene is listed for this step.

[Guanine ribonucleotide biosynthesis, IMP => GDP,GTP (module M00050, partly present)]
1) IMP <=> Xanthosine 5'-phosphate. IMP + NAD+ + H2O <=> Xanthosine 5'-phosphate + NADH + H+ (R01130, EC 1.1.1.205). Catalysed by IMP dehydrogenase: Tpet_1436.
2) Xanthosine 5'-phosphate <=> GMP. ATP + Xanthosine 5'-phosphate + Ammonia <=> AMP + Diphosphate + GMP (R01230, EC 6.3.5.2). Catalysed by GMP synthase (glutamine-hydrolysing): Tpet_1105. Alternatively: ATP + Xanthosine 5'-phosphate + L-Glutamine + H2O <=> AMP + Diphosphate + GMP + L-Glutamate (R01231, EC 6.3.5.2). Catalysed by GMP synthase (glutamine-hydrolysing): Tpet_1105.
3) GMP <=> GDP. ATP + GMP <=> ADP + GDP (R00332, EC 2.7.4.8). Catalysed by guanylate kinase: Tpet_0985.
4) GDP <=> GTP. Reaction R00330. No gene is listed for this step.

[Pantothenate biosynthesis, valine/L-aspartate => pantothenate (module M00119, partly present)]
1) L-Valine <=> 3-Methyl-2-oxobutanoic acid. Reaction R01214 (Tpet_0096), as in step 5 of module M00019.
2) 3-Methyl-2-oxobutanoic acid <=> 2-Dehydropantoate. 5,10-Methylenetetrahydrofolate + 3-Methyl-2-oxobutanoic acid + H2O <=> Tetrahydrofolate + 2-Dehydropantoate (R01226, EC 2.1.2.11). Catalysed by 3-methyl-2-oxobutanoate hydroxymethyltransferase: Tpet_1023.
3) 2-Dehydropantoate <=> (R)-Pantoate. Reaction R02472. No gene is listed for this step.
4) New starting compound: L-Aspartate <=> beta-Alanine. L-Aspartate <=> beta-Alanine + CO2 (R00489, EC 4.1.1.11). Catalysed by aspartate 1-decarboxylase: Tpet_1803.
5) (R)-Pantoate + beta-Alanine <=> Pantothenate. ATP + (R)-Pantoate + beta-Alanine <=> AMP + Diphosphate + Pantothenate (R02473, EC 6.3.2.1). Catalysed by pantoate--beta-alanine ligase: Tpet_1667.

[Tyrosine biosynthesis, chorismate => HPP => tyrosine (module M00025, partly present)]
1) Chorismate <=> Prephenate (R01715, EC 5.4.99.5). Catalysed by chorismate mutase / prephenate dehydratase: Tpet_0771.
2) Prephenate <=> 3-(4-Hydroxyphenyl)pyruvate. Prephenate + NAD+ <=> 3-(4-Hydroxyphenyl)pyruvate + CO2 + NADH + H+ (R01728, EC 1.3.1.12). Catalysed by prephenate dehydrogenase: Tpet_0576.
3) 3-(4-Hydroxyphenyl)pyruvate <=> L-Tyrosine. L-Tyrosine + 2-Oxoglutarate <=> 3-(4-Hydroxyphenyl)pyruvate + L-Glutamate (R00734, EC 2.6.1.1, 2.6.1.9). Catalysed by aspartate aminotransferase: Tpet_0994, Tpet_1516; histidinol-phosphate aminotransferase: Tpet_1710.

[C10-C20 isoprenoid biosynthesis, bacteria (module M00364, partly present)]
1) Dimethylallyl diphosphate + Isopentenyl diphosphate <=> Geranyl diphosphate. Dimethylallyl diphosphate + Isopentenyl diphosphate <=> Diphosphate + Geranyl diphosphate (R01658, EC 2.5.1.1). Catalysed by geranylgeranyl diphosphate synthase, type II: Tpet_0764.
2) Geranyl diphosphate + Isopentenyl diphosphate <=> trans,trans-Farnesyl diphosphate. Geranyl diphosphate + Isopentenyl diphosphate <=> Diphosphate + trans,trans-Farnesyl diphosphate (R02003, EC 2.5.1.10). Catalysed by geranylgeranyl diphosphate synthase, type II: Tpet_0764.
3) trans,trans-Farnesyl diphosphate + Isopentenyl diphosphate <=> Geranylgeranyl diphosphate. trans,trans-Farnesyl diphosphate + Isopentenyl diphosphate <=> Diphosphate + Geranylgeranyl diphosphate (R02061, EC 2.5.1.29). Catalysed by geranylgeranyl diphosphate synthase, type II: Tpet_0764.

[Adenine ribonucleotide biosynthesis, IMP => ADP,ATP (module M00049, partly present)]
1) IMP <=> N6-(1,2-Dicarboxyethyl)-AMP. GTP + IMP + L-Aspartate <=> GDP + Orthophosphate + N6-(1,2-Dicarboxyethyl)-AMP (R01135, EC 6.3.4.4). Catalysed by adenylosuccinate synthase: Tpet_1647.
2) N6-(1,2-Dicarboxyethyl)-AMP <=> AMP. N6-(1,2-Dicarboxyethyl)-AMP <=> Fumarate + AMP (R01083, EC 4.3.2.2). Catalysed by adenylosuccinate lyase: Tpet_1648.
3) AMP <=> ADP. ATP + AMP <=> 2 ADP (R00127, EC 2.7.4.3). Catalysed by adenylate kinase: Tpet_1313.
4) ADP <=> ATP. Reaction R00331. No gene is listed for this step.

[Pyrimidine ribonucleotide biosynthesis, UMP => UDP/UTP,CDP/CTP (module M00052, partly present)]
1) UMP <=> UDP. ATP + UMP <=> ADP + UDP (R00158, EC 2.7.4.22). Catalysed by uridylate kinase: Tpet_1188.
2) UDP <=> UTP. Reaction R00156. No gene is listed for this step.
3) UTP <=> CTP. ATP + UTP + Ammonia <=> ADP + Orthophosphate + CTP (R00571, EC 6.3.4.2). Catalysed by CTP synthase: Tpet_0125. Alternatively: ATP + UTP + L-Glutamine + H2O <=> ADP + Orthophosphate + CTP + L-Glutamate (R00573, EC 6.3.4.2). Catalysed by CTP synthase: Tpet_0125.
4) CTP <=> CDP. Reaction R00570. No gene is listed for this step.

[Isoleucine biosynthesis, pyruvate => 2-oxobutanoate (module M00535, partly present)]
1) Pyruvate <=> (R)-2-Methylmalate. Reaction R07399. No gene is listed for this step.
2) (R)-2-Methylmalate <=> 2-Methylmaleate. (R)-2-Methylmalate <=> 2-Methylmaleate + H2O (R03896, EC 4.2.1.35). Catalysed by 3-isopropylmalate/(R)-2-methylmalate dehydratase large subunit: Tpet_0366, Tpet_0621; 3-isopropylmalate/(R)-2-methylmalate dehydratase small subunit: Tpet_0365, Tpet_0620.
3) 2-Methylmaleate <=> D-erythro-3-Methylmalate. 2-Methylmaleate + H2O <=> D-erythro-3-Methylmalate (R03898, EC 4.2.1.35). Catalysed by 3-isopropylmalate/(R)-2-methylmalate dehydratase large subunit: Tpet_0366, Tpet_0621; 3-isopropylmalate/(R)-2-methylmalate dehydratase small subunit: Tpet_0365, Tpet_0620.
4) D-erythro-3-Methylmalate <=> 2-Oxobutanoate. 2-Oxobutanoate + CO2 + NADH + H+ <=> D-erythro-3-Methylmalate + NAD+ (R00994, EC 1.1.1.85). Catalysed by 3-isopropylmalate dehydrogenase: Tpet_0364.

[Thiamine salvage pathway, HMP/HET => TMP (module M00899, partly present)]
1) 5-(2-Hydroxyethyl)-4-methylthiazole <=> 4-Methyl-5-(2-phosphooxyethyl)thiazole. Reaction R04448. No gene is listed for this step.
2) New starting compound: 4-Amino-5-hydroxymethyl-2-methylpyrimidine <=> 4-Amino-2-methyl-5-(phosphooxymethyl)pyrimidine. ATP + 4-Amino-5-hydroxymethyl-2-methylpyrimidine <=> ADP + 4-Amino-2-methyl-5-(phosphooxymethyl)pyrimidine (R03471, EC 2.7.1.49). Catalysed by hydroxymethylpyrimidine kinase / phosphomethylpyrimidine kinase / thiamine-phosphate diphosphorylase: Tpet_0139.
3) 4-Amino-2-methyl-5-(phosphooxymethyl)pyrimidine <=> 4-Amino-5-hydroxymethyl-2-methylpyrimidine diphosphate. Reaction R04509 (Tpet_0139), as in step 7 of module M00127.
4) 4-Amino-5-hydroxymethyl-2-methylpyrimidine diphosphate + 4-Methyl-5-(2-phosphooxyethyl)thiazole <=> Thiamin monophosphate. 4-Amino-5-hydroxymethyl-2-methylpyrimidine diphosphate + 4-Methyl-5-(2-phosphooxyethyl)thiazole <=> Diphosphate + Thiamin monophosphate (R03223, EC 2.5.1.3). Catalysed by hydroxymethylpyrimidine kinase / phosphomethylpyrimidine kinase / thiamine-phosphate diphosphorylase: Tpet_0139.

[UDP-ManNAc3NAcA biosynthesis, UDP-GlcNAc => UDP-ManNAc3NAcA (module M01035, partly present)]
1) UDP-N-acetyl-alpha-D-glucosamine <=> UDP-N-acetyl-2-amino-2-deoxy-D-glucuronate. UDP-N-acetyl-alpha-D-glucosamine + 2 NAD+ + H2O <=> UDP-N-acetyl-2-amino-2-deoxy-D-glucuronate + 2 NADH + 2 H+ (R00421, EC 1.1.1.136). Catalysed by UDP-N-acetyl-D-glucosamine dehydrogenase: Tpet_0335.
2) UDP-N-acetyl-2-amino-2-deoxy-D-glucuronate <=> UDP-2-acetamido-2-deoxy-alpha-D-ribo-hex-3-uluronate. UDP-N-acetyl-2-amino-2-deoxy-D-glucuronate + NAD+ <=> UDP-2-acetamido-2-deoxy-alpha-D-ribo-hex-3-uluronate + NADH + H+ (R10140, EC 1.1.1.335). Catalysed by UDP-N-acetyl-2-amino-2-deoxyglucuronate dehydrogenase: Tpet_0333.
3) UDP-2-acetamido-2-deoxy-alpha-D-ribo-hex-3-uluronate <=> UDP-2-acetamido-3-amino-2,3-dideoxy-alpha-D-glucuronate. Reaction R10141. No gene is listed for this step.
4) UDP-2-acetamido-3-amino-2,3-dideoxy-alpha-D-glucuronate <=> UDP-2,3-diacetamido-2,3-dideoxy-alpha-D-glucuronate. Reaction R10100. No gene is listed for this step.
5) UDP-2,3-diacetamido-2,3-dideoxy-alpha-D-glucuronate <=> UDP-2,3-diacetamido-2,3-dideoxy-alpha-D-mannuronate (R09600, EC 5.1.3.23). Catalysed by UDP-GlcNAc3NAcA epimerase: Tpet_0300, Tpet_0308.

[Serine biosynthesis, glycerate-3P => serine (module M00020, partly present)]
1) 3-Phospho-D-glycerate <=> 3-Phosphonooxypyruvate. 3-Phospho-D-glycerate + NAD+ <=> 3-Phosphonooxypyruvate + NADH + H+ (R01513, EC 1.1.1.95). Catalysed by D-3-phosphoglycerate dehydrogenase / 2-oxoglutarate reductase: Tpet_0592.
2) 3-Phosphonooxypyruvate <=> O-Phospho-L-serine. Reaction R04173. No gene is listed for this step.
3) O-Phospho-L-serine <=> L-Serine. O-Phospho-L-serine + H2O <=> L-Serine + Orthophosphate (R00582, EC 3.1.3.3). Catalysed by phosphoserine phosphatase: Tpet_1409.

[Methionine degradation (module M00035, partly present)]
1) L-Methionine <=> S-Adenosyl-L-methionine. Orthophosphate + Diphosphate + S-Adenosyl-L-methionine <=> ATP + L-Methionine + H2O (R00177, EC 2.5.1.6). Catalysed by S-adenosylmethionine synthetase: Tpet_1133.
2) S-Adenosyl-L-methionine <=> S-Adenosyl-L-homocysteine. Reaction R04858. No gene is listed for this step.
3) S-Adenosyl-L-homocysteine <=> L-Homocysteine. S-Adenosyl-L-homocysteine + H2O <=> Adenosine + L-Homocysteine (R00192, EC 3.13.2.1). Catalysed by adenosylhomocysteinase: Tpet_0753.
4) L-Serine + L-Homocysteine <=> L-Cystathionine. Reaction R01290. No gene is listed for this step.

[Polyamine biosynthesis, arginine => agmatine => putrescine => spermidine (module M00133, partly present)]
1) L-Arginine <=> Agmatine. Reaction R00566. No gene is listed for this step.
2) Agmatine <=> Putrescine. Reaction R01157. No gene is listed for this step.
3) New starting compound: S-Adenosyl-L-methionine <=> S-Adenosylmethioninamine. S-Adenosyl-L-methionine + H+ <=> S-Adenosylmethioninamine + CO2 (R00178, EC 4.1.1.50). Catalysed by S-adenosylmethionine decarboxylase: Tpet_0276.
4) S-Adenosylmethioninamine + Putrescine <=> Spermidine. S-Adenosylmethioninamine + Putrescine <=> 5'-Methylthioadenosine + Spermidine (R01920, EC 2.5.1.16). Catalysed by spermidine synthase: Tpet_0277.

[Guanine ribonucleotide degradation, GMP => Urate (module M00959, partly present)]
1) GMP <=> Guanosine. GMP + H2O <=> Guanosine + Orthophosphate (R01227, EC 3.1.3.5). Catalysed by 5'/3'-nucleotidase: Tpet_1129; 5'-nucleotidase / UDP-sugar diphosphatase: Tpet_0919.
2) Guanosine <=> Guanine. Guanosine + Orthophosphate <=> Guanine + alpha-D-Ribose 1-phosphate (R02147, EC 2.4.2.1). Catalysed by purine-nucleoside phosphorylase: Tpet_1032, Tpet_1196.
3) Guanine <=> Xanthine. Reaction R01676. No gene is listed for this step.
4) Xanthine <=> Urate. Reaction R02103 or R02107. No gene is listed for this step.

[Further reactions]
  Malonyl-CoA + Acyl-carrier protein <=> Malonyl-[acyl-carrier protein]. Malonyl-CoA + Acyl-carrier protein <=> CoA + Malonyl-[acyl-carrier protein] (R01626, EC 2.3.1.39). Catalysed by [acyl-carrier-protein] S-malonyltransferase: Tpet_0130.
  Pyruvate <=> Phosphoenolpyruvate. ATP + Pyruvate + Orthophosphate <=> AMP + Phosphoenolpyruvate + Diphosphate (R00206, EC 2.7.9.1). Catalysed by pyruvate, orthophosphate dikinase: Tpet_0652.
  2-Oxoglutarate <=> L-Glutamate. L-Glutamate + NADP+ + H2O <=> 2-Oxoglutarate + Ammonia + NADPH + H+ (R00248, EC 1.4.1.13, 1.4.1.3). Catalysed by glutamate dehydrogenase (NAD(P)+): Tpet_1731; glutamate synthase (NADPH) small chain: Tpet_1151.
  D-Erythrose 4-phosphate + Glycerone phosphate <=> Sedoheptulose 1,7-bisphosphate. Sedoheptulose 1,7-bisphosphate <=> Glycerone phosphate + D-Erythrose 4-phosphate (R01829, EC 4.1.2.13). Catalysed by fructose-bisphosphate aldolase, class II: Tpet_0651.
  5'-Methylthioadenosine <=> 5-Methylthio-D-ribose. 5'-Methylthioadenosine + H2O <=> Adenine + 5-Methylthio-D-ribose (R01401, EC 3.2.2.9). Catalysed by adenosylhomocysteine nucleosidase: Tpet_1616.
  S-Methyl-5-thio-D-ribose 1-phosphate <=> S-Methyl-5-thio-D-ribulose 1-phosphate (R04420, EC 5.3.1.23). Catalysed by methylthioribose-1-phosphate isomerase: Tpet_0016.
  L-2-Aminoadipate <=> 2-Oxoadipate. L-2-Aminoadipate + 2-Oxoglutarate <=> 2-Oxoadipate + L-Glutamate (R01939, EC 2.6.1.39). Catalysed by 2-aminoadipate transaminase: Tpet_1614.
  Hydroxypyruvate <=> D-Glycerate. D-Glycerate + NAD+ <=> Hydroxypyruvate + NADH + H+ (R01388, EC 1.1.1.81). Catalysed by hydroxypyruvate reductase: Tpet_1382.
  D-Glycerate <=> 2-Phospho-D-glycerate. D-Glycerate + ATP <=> 2-Phospho-D-glycerate + ADP (R08572, EC 2.7.1.165). Catalysed by glycerate 2-kinase: Tpet_1207.
  L-Glutamate <=> L-Glutamyl-tRNA(Glu). tRNA(Glu) + L-Glutamate + ATP <=> L-Glutamyl-tRNA(Glu) + Diphosphate + AMP (R05578, EC 6.1.1.17, 6.1.1.24). Catalysed by glutamyl-tRNA synthetase: Tpet_0922; nondiscriminating glutamyl-tRNA synthetase: Tpet_1432.
  Glyoxylate + L-Glutamate <=> 2-Oxoglutarate + Glycine. Glycine + 2-Oxoglutarate <=> Glyoxylate + L-Glutamate (R00372, EC 2.6.1.-). Catalysed by 2-aminoadipate transaminase: Tpet_1614.
  Glyoxylate <=> Glycine. L-Alanine + Glyoxylate <=> Pyruvate + Glycine (R00369, EC 2.6.1.-). Catalysed by 2-aminoadipate transaminase: Tpet_1614.
  Hydroxypyruvate <=> D-Glycerate. D-Glycerate + NADP+ <=> Hydroxypyruvate + NADPH + H+ (R01392, EC 1.1.1.81). Catalysed by hydroxypyruvate reductase: Tpet_1382.
  Uridine <=> alpha-D-Ribose 1-phosphate. Uridine + Orthophosphate <=> Uracil + alpha-D-Ribose 1-phosphate (R01876, EC 2.4.2.2). Catalysed by pyrimidine-nucleoside phosphorylase: Tpet_1138.
  1,4-Dihydroxy-2-naphthoate + all-trans-Polyprenyl diphosphate <=> Demethylmenaquinol. all-trans-Polyprenyl diphosphate + 1,4-Dihydroxy-2-naphthoate <=> Demethylmenaquinol + Diphosphate + CO2 (R10757, EC 2.5.1.74). Catalysed by 1,4-dihydroxy-2-naphthoate polyprenyltransferase: Tpet_1264.
  Demethylmenaquinol <=> Menaquinol. Demethylmenaquinol + S-Adenosyl-L-methionine <=> Menaquinol + S-Adenosyl-L-homocysteine (R09736, EC 2.1.1.163). Catalysed by demethylmenaquinone methyltransferase / 2-methoxy-6-polyprenyl-1,4-benzoquinol methylase: Tpet_0176.
  2-Methoxy-6-all-trans-polyprenyl-1,4-benzoquinol <=> 5-Methoxy-2-methyl-3-(all-trans-polyprenyl)benzene-1,4-diol. S-Adenosyl-L-methionine + 2-Methoxy-6-all-trans-polyprenyl-1,4-benzoquinol <=> S-Adenosyl-L-homocysteine + 5-Methoxy-2-methyl-3-(all-trans-polyprenyl)benzene-1,4-diol (R09737, EC 2.1.1.201). Catalysed by demethylmenaquinone methyltransferase / 2-methoxy-6-polyprenyl-1,4-benzoquinol methylase: Tpet_0176.
  beta-D-Glucuronoside <=> D-Glucuronate. H2O + beta-D-Glucuronoside <=> D-Glucuronate + Alcohol (R01478, EC 3.2.1.31). Catalysed by beta-glucuronidase: Tpet_0490, Tpet_1689.
  D-Xylulose <=> D-Xylulose 5-phosphate. ATP + D-Xylulose <=> ADP + D-Xylulose 5-phosphate (R01639, EC 2.7.1.17). Catalysed by xylulokinase: Tpet_0808.
  Cob(II)yrinate a,c diamide <=> Adenosyl cobyrinate a,c diamide. 2 ATP + 2 Cob(II)yrinate a,c diamide + [Reduced NADPH---hemoprotein reductase] <=> 2 Triphosphate + 2 Adenosyl cobyrinate a,c diamide + [Oxidized NADPH---hemoprotein reductase] (R12184, EC 2.5.1.17). Catalysed by cob(I)alamin adenosyltransferase: Tpet_1328.
  (GlcA)2 (GlcNAc)1 (S)1 <=> (GlcA)1 (GlcNAc)1 (S)1. G13040 + H2O <=> G09660 + D-Glucuronate (R07818, EC 3.2.1.31). Catalysed by beta-glucuronidase: Tpet_0490, Tpet_1689.
  Oxaloacetate + Propanoyl-CoA <=> 2-Methylcitrate. 2-Methylcitrate + CoA <=> Propanoyl-CoA + Oxaloacetate + H2O (R00931, EC 2.3.3.5). Catalysed by 2-methylcitrate synthase: Tpet_0622.
  ADP <=> dADP. dADP + Thioredoxin disulfide + H2O <=> Thioredoxin + ADP (R02017, EC 1.17.4.1). Catalysed by ribonucleoside-diphosphate reductase alpha chain: Tpet_0806.
  GDP <=> dGDP. dGDP + Thioredoxin disulfide + H2O <=> GDP + Thioredoxin (R02019, EC 1.17.4.1). Catalysed by ribonucleoside-diphosphate reductase alpha chain: Tpet_0806.
  CDP <=> dCDP. dCDP + Thioredoxin disulfide + H2O <=> Thioredoxin + CDP (R02024, EC 1.17.4.1). Catalysed by ribonucleoside-diphosphate reductase alpha chain: Tpet_0806.
  UDP <=> dUDP. dUDP + Thioredoxin disulfide + H2O <=> Thioredoxin + UDP (R02018, EC 1.17.4.1). Catalysed by ribonucleoside-diphosphate reductase alpha chain: Tpet_0806.
  L-Leucine <=> 4-Methyl-2-oxopentanoate. L-Leucine + 2-Oxoglutarate <=> 4-Methyl-2-oxopentanoate + L-Glutamate (R01090, EC 2.6.1.42). Catalysed by branched-chain amino acid aminotransferase: Tpet_0096.
  Oxaloacetate <=> L-Aspartate. L-Aspartate + 2-Oxoglutarate <=> Oxaloacetate + L-Glutamate (R00355, EC 2.6.1.1). Catalysed by aspartate aminotransferase: Tpet_0994, Tpet_1516.
  Anthraniloyl-CoA <=> 2-Methylquinolin-4-ol. Anthraniloyl-CoA + 2 Malonyl-CoA <=> 2-Methylquinolin-4-ol + 3 CO2 + 3 CoA (R12049, EC 2.3.1.-). Catalysed by acyl carrier protein: Tpet_0269, Tpet_0750.
  Indoleglycerol phosphate <=> Indole. Indoleglycerol phosphate <=> Indole + D-Glyceraldehyde 3-phosphate (R02340, EC 4.2.1.20). Catalysed by tryptophan synthase alpha chain: Tpet_0788; tryptophan synthase beta chain: Tpet_0787; tryptophan synthase beta chain: Tpet_0382.
  CO2 <=> CO. CO + H2O + 2 Oxidized ferredoxin <=> CO2 + 2 Reduced ferredoxin + 2 H+ (R07157, EC 1.2.7.4). Catalysed by anaerobic carbon-monoxide dehydrogenase iron sulfur subunit: Tpet_0524.
  IMP <=> Inosine. IMP + H2O <=> Inosine + Orthophosphate (R01126, EC 3.1.3.5). Catalysed by 5'/3'-nucleotidase: Tpet_1129; 5'-nucleotidase / UDP-sugar diphosphatase: Tpet_0919.
  AMP <=> Adenosine. AMP + H2O <=> Adenosine + Orthophosphate (R00183, EC 3.1.3.5). Catalysed by 5'/3'-nucleotidase: Tpet_1129; 5'-nucleotidase / UDP-sugar diphosphatase: Tpet_0919.
  Inosine <=> Hypoxanthine. Inosine + Orthophosphate <=> Hypoxanthine + alpha-D-Ribose 1-phosphate (R01863, EC 2.4.2.1). Catalysed by purine-nucleoside phosphorylase: Tpet_1032, Tpet_1196.
  Thiamin monophosphate <=> Thiamine. Thiamin monophosphate + H2O <=> Thiamine + Orthophosphate (R02135, EC 3.1.3.1, 3.1.3.100). Catalysed by alkaline phosphatase: Tpet_0770; ribosome biogenesis GTPase / thiamine phosphate phosphatase: Tpet_1013.
  Thiamine <=> Thiamin diphosphate. ATP + Thiamine <=> AMP + Thiamin diphosphate (R00619, EC 2.7.6.2). Catalysed by thiamine pyrophosphokinase: Tpet_0039.
  N-Formimino-L-glutamate <=> L-Glutamate. 5-Formiminotetrahydrofolate + L-Glutamate <=> Tetrahydrofolate + N-Formimino-L-glutamate (R02287, EC 2.1.2.5). Catalysed by glutamate formiminotransferase / 5-formyltetrahydrofolate cyclo-ligase: Tpet_0084.
  Dethiobiotin <=> Biotin. Dethiobiotin + Sulfur donor + 2 S-Adenosyl-L-methionine + 2 e- + 2 H+ <=> Biotin + 2 L-Methionine + 2 5'-Deoxyadenosine (R01078, EC 2.8.1.6). Catalysed by biotin synthase: Tpet_0559, Tpet_1502.
  L-Threonine <=> 2-Oxobutanoate. L-Threonine <=> 2-Oxobutanoate + Ammonia (R00996, EC 4.3.1.19). Catalysed by threonine dehydratase: Tpet_0564.
  S-Adenosyl-L-homocysteine <=> S-Ribosyl-L-homocysteine. S-Adenosyl-L-homocysteine + H2O <=> S-Ribosyl-L-homocysteine + Adenine (R00194, EC 3.2.2.9). Catalysed by adenosylhomocysteine nucleosidase: Tpet_1616.
  7,8-Dihydroneopterin 3'-triphosphate <=> 6-Pyruvoyltetrahydropterin. 7,8-Dihydroneopterin 3'-triphosphate <=> 6-Pyruvoyltetrahydropterin + Triphosphate (R04286, EC 4.2.3.12). Catalysed by 6-pyruvoyltetrahydropterin/6-carboxytetrahydropterin synthase: Tpet_0885.
  dUMP <=> dTMP. 5,10-Methylenetetrahydrofolate + dUMP + NADPH + H+ <=> Tetrahydrofolate + dTMP + NADP+ (R06613, EC 2.1.1.148). Catalysed by thymidylate synthase (FAD): Tpet_0471.
  dTMP <=> dTDP. ATP + dTMP <=> ADP + dTDP (R02094, EC 2.7.4.9). Catalysed by dTMP kinase: Tpet_1644.
  Glycine + NAD+ <=> ADP-5-ethyl-4-methylthiazole-2-carboxylate. NAD+ + Glycine + Hydrogen sulfide <=> Nicotinamide + ADP-5-ethyl-4-methylthiazole-2-carboxylate + 3 H2O (R12026, EC 2.4.2.59). Catalysed by sulfide-dependent adenosine diphosphate thiazole synthase: Tpet_0142.
  Ammonia <=> L-Glutamine. ATP + L-Glutamate + Ammonia <=> ADP + Orthophosphate + L-Glutamine (R00253, EC 6.3.1.2). Catalysed by glutamine synthetase: Tpet_1799.
  (2R)-O-Phospho-3-sulfolactate <=> (2R)-3-Sulfolactate. (2R)-O-Phospho-3-sulfolactate + H2O <=> (2R)-3-Sulfolactate + Orthophosphate (R05789, EC 3.1.3.71). Catalysed by 2-phosphosulfolactate phosphatase: Tpet_0131.
  L-Ribulose 5-phosphate <=> D-Xylulose 5-phosphate (R05850, EC 5.1.3.4). Catalysed by L-ribulose-5-phosphate 4-epimerase: Tpet_0629.
  D-Galacturonate <=> D-Tagaturonate (R01983, EC 5.3.1.12). Catalysed by glucuronate isomerase: Tpet_0860.
  L-Serine <=> Pyruvate. L-Serine <=> Pyruvate + Ammonia (R00220, EC 4.3.1.19). Catalysed by threonine dehydratase: Tpet_0564.
  D-Glucose 1-phosphate <=> dTDP-glucose. dTTP + D-Glucose 1-phosphate <=> Diphosphate + dTDP-glucose (R02328, EC 2.7.7.24). Catalysed by glucose-1-phosphate thymidylyltransferase: Tpet_0065.
  Decaprenol phosphate + UDP-N-acetyl-D-glucosamine <=> GlcNAc-pyrophosphoryldecaprenol. UDP-N-acetyl-D-glucosamine + Decaprenol phosphate <=> UMP + GlcNAc-pyrophosphoryldecaprenol (R12075, EC 2.7.8.35). Catalysed by UDP-GlcNAc:undecaprenyl-phosphate/decaprenyl-phosphate GlcNAc-1-phosphate transferase: Tpet_1243.
  1D-myo-Inositol 3-phosphate <=> myo-Inositol. 1D-myo-Inositol 3-phosphate + H2O <=> myo-Inositol + Orthophosphate (R01187, EC 3.1.3.25). Catalysed by myo-inositol-1(or 4)-monophosphatase: Tpet_1378.
  3'-Phosphoadenylyl sulfate <=> Sulfite. Thioredoxin + 3'-Phosphoadenylyl sulfate <=> Thioredoxin disulfide + Sulfite + Adenosine 3',5'-bisphosphate (R02021, EC 1.8.4.8). Catalysed by phosphoadenosine phosphosulfate reductase: Tpet_1751.
  1-Acyl-sn-glycerol 3-phosphate <=> Phosphatidate. Phosphatidate + CoA <=> 1-Acyl-sn-glycerol 3-phosphate + Acyl-CoA (R02241, EC 2.3.1.51). Catalysed by 1-acyl-sn-glycerol-3-phosphate acyltransferase: Tpet_0989.
  Octanoyl-[acp] <=> [Glycine cleavage system H]-N6-octanoyl-L-lysine. Octanoyl-[acp] + Glycine cleavage system H <=> [Glycine cleavage system H]-N6-octanoyl-L-lysine + Acyl-carrier protein (R12428, EC 2.3.1.181). Catalysed by lipoyl(octanoyl) transferase: Tpet_0222.
  (S)-1-Pyrroline-5-carboxylate <=> L-Proline. L-Proline + NAD+ <=> (S)-1-Pyrroline-5-carboxylate + NADH + H+ (R01248, EC 1.5.1.2). Catalysed by pyrroline-5-carboxylate reductase: Tpet_0340.
  Prephenate <=> Phenylpyruvate. Prephenate <=> Phenylpyruvate + H2O + CO2 (R01373, EC 4.2.1.51). Catalysed by chorismate mutase / prephenate dehydratase: Tpet_0771.
  Phenylpyruvate <=> L-Phenylalanine. L-Phenylalanine + 2-Oxoglutarate <=> Phenylpyruvate + L-Glutamate (R00694, EC 2.6.1.1, 2.6.1.9). Catalysed by aspartate aminotransferase: Tpet_0994, Tpet_1516; histidinol-phosphate aminotransferase: Tpet_1710.
  Phosphatidate <=> CDP-diacylglycerol. CTP + Phosphatidate <=> Diphosphate + CDP-diacylglycerol (R01799, EC 2.7.7.41). Catalysed by phosphatidate cytidylyltransferase: Tpet_1386.
  L-Ornithine <=> D-Ornithine (R00672, EC 5.1.1.12). Catalysed by ornithine racemase: Tpet_1195.
  L-Arogenate <=> L-Phenylalanine. L-Arogenate <=> L-Phenylalanine + H2O + CO2 (R00691, EC 4.2.1.51). Catalysed by chorismate mutase / prephenate dehydratase: Tpet_0771.
  L-Ornithine <=> Putrescine. L-Ornithine <=> Putrescine + CO2 (R00670, EC 4.1.1.17). Catalysed by ornithine decarboxylase: Tpet_0924.
